Glycolysis / Gluconeogenesis in Halobacteroides halobius DSM 5150
Subsystem of KBase model GCF_000328625.1, a genome-scale metabolic model of Halobacteroides halobius DSM 5150. It holds 17 reactions and 22 genes.
The model file names no subsystems; reactions are grouped by the subsystem or pathway that their identifiers have in BiGG, VMH, KEGG or MetaCyc, so a group may be only a fragment of its pathway.

1. Salicin 6-phosphate glucohydrolase (rxn03482_c0), EC 3.2.1.86
   H2O + Salicin-6P → beta-D-Glucose 6-phosphate + Saligenin  (cytosol)
   Genes: HALHA_RS05560 and HALHA_RS00145

2. beta-D-Glucose 6-phosphate ketol-isomerase (rxn02380_c0), EC 5.3.1.9
   beta-D-Glucose 6-phosphate ⇌ D-fructose-6-phosphate  (cytosol)
   Genes: HALHA_RS02430

3. ATP:beta-D-glucose 6-phosphotransferase (rxn01169_c0), EC 2.7.1.1, 2.7.1.2
   ATP + beta-D-Glucose ⇌ ADP + H+ + beta-D-Glucose 6-phosphate  (cytosol)
   Genes: HALHA_RS10400

4. alpha-D-Glucose 6-phosphate ketol-isomerase (rxn01977_c0), EC 5.1.3.15, 5.3.1.9
   D-glucose-6-phosphate ⇌ beta-D-Glucose 6-phosphate  (cytosol)
   Genes: HALHA_RS02430

5. D-Glyceraldehyde-3-phosphate:NAD+ oxidoreductase(phosphorylating) (rxn00781_c0), EC 1.2.1.12, 1.2.1.59
   NAD + Phosphate + Glyceraldehyde3-phosphate ⇌ NADH + H+ + 1,3-Bisphospho-D-glycerate  (cytosol)
   Genes: HALHA_RS10315

6. ATP:3-phospho-D-glycerate 1-phosphotransferase (rxn01100_c0), EC 2.7.2.3
   ATP + 3-Phosphoglycerate ⇌ ADP + 1,3-Bisphospho-D-glycerate  (cytosol)
   Genes: HALHA_RS10310

7. 3-Phospho-D-glyceroyl phosphate phosphohydrolase (rxn01103_c0), EC 3.6.1.7
   H2O + 1,3-Bisphospho-D-glycerate → Phosphate + H+ + 3-Phosphoglycerate  (cytosol)
   Genes: HALHA_RS05540 and HALHA_RS07420

8. 2-Phospho-D-glycerate 2,3-phosphomutase (rxn01106_c0), EC 5.4.2.1, 5.4.2.11, 5.4.2.12
   2-Phospho-D-glycerate ⇌ 3-Phosphoglycerate  (cytosol)
   Genes: HALHA_RS10300

9. (S)-Lactate:NAD+ oxidoreductase (rxn00499_c0), EC 1.1.1.27
   NAD + L-Lactate ⇌ NADH + Pyruvate + H+  (cytosol)
   Genes: HALHA_RS01855 and HALHA_RS01515

10. ATP:pyruvate 2-O-phosphotransferase (rxn00148_c0), EC 2.7.1.40
   ATP + Pyruvate ⇌ ADP + Phosphoenolpyruvate + H+  (cytosol)
   Genes: HALHA_RS01995

11. 2-phospho-D-glycerate hydro-lyase (phosphoenolpyruvate-forming) (rxn00459_c0), EC 4.2.1.11
   2-Phospho-D-glycerate ⇌ H2O + Phosphoenolpyruvate  (cytosol)
   Genes: HALHA_RS10295

12. pyruvate:thiamin diphosphate acetaldehydetransferase (decarboxylating) (rxn00011_c0), EC 1.2.4.1, 2.2.1.6, 4.1.1.1
   Pyruvate + TPP + H+ → CO2 + 2-Hydroxyethyl-ThPP  (cytosol)
   Genes: HALHA_RS01235 and HALHA_RS01240

13. D-glyceraldehyde-3-phosphate aldose-ketose-isomerase (rxn00747_c0), EC 5.3.1.1
   Glyceraldehyde3-phosphate ⇌ Glycerone-phosphate  (cytosol)
   Genes: HALHA_RS10305

14. glycogen synthase (ADPGlc) (rxn08615_c0), EC 2.4.1.21
   ADPglucose + glycogen(n-1) ⇌ ADP + Glycogen  (cytosol)
   Genes: HALHA_RS05610

15. Arbutin 6-phosphate glucohydrolase (rxn03481_c0), EC 3.2.1.86
   H2O + Arbutin-6P → Quinol + beta-D-Glucose 6-phosphate  (cytosol)
   Genes: HALHA_RS05560 and HALHA_RS00145

16. Ethanol:NAD+ oxidoreductase (rxn00543_c0), EC 1.1.1.1, 1.1.1.71
   NAD + Ethanol ⇌ NADH + H+ + Acetaldehyde  (cytosol)
   Genes: HALHA_RS00190 and HALHA_RS02705 and HALHA_RS05045

17. D-glucose 1-epimerase (rxn01171_c0), EC 5.1.3.3
   D-Glucose ⇌ beta-D-Glucose  (cytosol)
   Genes: HALHA_RS06495 and HALHA_RS08505